Cardiolipin Biosynthesis CL(14:0/18:2(9Z,11Z)/24:0/24:0) (SMP0221019, PW222712)

Organism: Homo sapiens
Category: Metabolite Pathway / Metabolic

Description
Cardiolipin (CL) is an important component of the inner mitochondrial membrane where it constitutes about 20% of the total lipid composition. It is essential for the optimal function of numerous enzymes that are involved in mitochondrial energy metabolism (Wikipedia). Cardiolipin biosynthesis occurs mainly in the mitochondria, but there also exists an alternative synthesis route for CDP-diacylglycerol that takes place in the endoplasmic reticulum. This second route may supplement this pathway. All membrane-localized enzymes are coloured dark green in the image. First, dihydroxyacetone phosphate (or glycerone phosphate) from glycolysis is used by the cytosolic enzyme glycerol-3-phosphate dehydrogenase [NAD(+)] to synthesize sn-glycerol 3-phosphate. Second, the mitochondrial outer membrane enzyme glycerol-3-phosphate acyltransferase esterifies an acyl-group to the sn-1 position of sn-glycerol 3-phosphate to form 1-acyl-sn-glycerol 3-phosphate (lysophosphatidic acid or LPA). Third, the enzyme 1-acyl-sn-glycerol-3-phosphate acyltransferase converts LPA into phosphatidic acid (PA or 1,2-diacyl-sn-glycerol 3-phosphate) by esterifying an acyl-group to the sn-2 position of the glycerol backbone. PA is then transferred to the inner mitochondrial membrane to continue cardiolipin synthesis. Fourth, magnesium-dependent phosphatidate cytidylyltransferase catalyzes the conversion of PA into CDP-diacylglycerol. Fifth, CDP-diacylglycerol--glycerol-3-phosphate 3-phosphatidyltransferase synthesizes phosphatidylglycerophosphate (PGP). Sixth, phosphatidylglycerophosphatase and protein-tyrosine phosphatase dephosphorylates PGP to form phosphatidylglycerol (PG). Last, cardiolipin synthase catalyzes the synthesis of cardiolipin by transferring a phosphatidyl group from a second CDP-diacylglycerol to PG. It requires a divalent metal cation cofactor.

Reactions among these elements
1. Dihydroxyacetone phosphate + NADH => Glycerol 3-phosphate + NAD; enzyme: Glycerol-3-phosphate dehydrogenase [NAD(+)], cytoplasmic (GPD1)
2. CDP-DG(14:0/18:1(9Z)) + Glycerol 3-phosphate => PGP(14:0/18:1(9Z)) + Cytidine monophosphate; enzyme: CDP-diacylglycerol--glycerol-3-phosphate 3-phosphatidyltransferase, mitochondrial
3. Tetradecanoyl-CoA  + Glycerol 3-phosphate => Coenzyme A + LysoPA(14:0/0:0); enzyme: Glycerol-3-phosphate acyltransferase (GPAM), glycerol-3-phosphate acyltransferase
4. LysoPA(14:0/0:0) + Oleoyl-CoA => Coenzyme A + PA(14:0/18:1(9Z)); enzyme: 1-Acyl-sn-glycerol-3-phosphate acyltransferase epsilon

Proteins
Glycerol-3-phosphate dehydrogenase [NAD(+)], cytoplasmic (GPD1, P21695); 1-Acyl-sn-glycerol-3-phosphate acyltransferase epsilon (AGPAT5, Q9NUQ2); Phosphatidate cytidylyltransferase 2 (CDS2, O95674); CDP-diacylglycerol--glycerol-3-phosphate 3-phosphatidyltransferase, mitochondrial (PGS1, Q32NB8); Phosphatidylglycerophosphatase and protein-tyrosine phosphatase 1 (PTPMT1, Q8WUK0); Cardiolipin synthase (CRLS1, Q9UJA2); Glycerol-3-phosphate acyltransferase

Genes in the diagram
GPAM

Metabolites
CDP-DG(14:0/18:1(9Z)); Coenzyme A; Cytidine monophosphate; Cytidine triphosphate; Dihydroxyacetone phosphate; Glycerol 3-phosphate; Hydrogen Ion; LysoPA(14:0/0:0); NAD; NADH; Oleoyl-CoA; PA(14:0/18:1(9Z)); PG(16:0/16:0); PGP(14:0/18:1(9Z)); Phosphate; Pyrophosphate; Tetradecanoyl-CoA ; Water

References
PMID 16678169, PMID 21173190, PMID 22409430, PMID 18238778, PMID 16460752, PMID 24549054, PMID 7772607, PMID 14702039, PMID 17974005